One subsystem of Path2Models BMID000000142584, a genome-scale metabolic model of Raoultella ornithinolytica B6: 4 reactions and 4 genes.
The model assigns no subsystems; reactions are grouped by the KEGG pathway of their KEGG reaction, so a group may be only a fragment of its pathway. Arrows are two-way because the pipeline did not curate directions.

- H(+) + NADH(2-) + trans-3-Chloroallyl aldehyde <-> 3-chloroprop-2-en-1-ol + NAD(+) in the intracellular. trans-3-Chloro-2-propene-1-ol:NAD+ oxidoreductase (EC 1.1.1.1), encoded by RORB6_03955 or RORB6_06675 or RORB6_07300.
- H(+) + NADH(2-) + cis-3-Chloroallyl aldehyde <-> cis-3-chloroprop-2-en-1-ol + NAD(+) in the intracellular. cis-3-chloro-2-propene-1-ol:NAD+ oxidoreductase (EC 1.1.1.1), encoded by RORB6_03955 or RORB6_06675 or RORB6_07300.
- 4 H(+) + 3 Cl(-) + glyoxylate + NAD(+) <-> H(+) + NADH(2-) + trichloroethene + H2O + dioxygen in the intracellular. toluene dioxygenase (EC 1.14.12.11), encoded by RORB6_22650.
- 5 H(+) + 2 formate + 3 Cl(-) + NAD(+) <-> H(+) + NADH(2-) + trichloroethene + 2 H2O + dioxygen in the intracellular. toluene dioxygenase (EC 1.14.12.11), encoded by RORB6_22650.

Subsystem: Chloroalkane and chloroalkene degradation